lane122s000544_bin.1.s (franciscozorrilla/soil_auxo): Nucleotide Metabolism
Organism: an organism or community that the file does not name
4 reactions and 4 genes.
The model file names no subsystems; reactions are grouped by the subsystem or pathway that their identifiers have in BiGG, VMH, KEGG or MetaCyc, so a group may be only a fragment of its pathway.

1. Adenylate kinase (Inorganic triphosphate), EC 2.7.4.3
   AMP + Inorganic triphosphate ⇌ ADP + Diphosphate  (cytosol)
   Genes: NODE_11_length_58396_cov_134_210600_20

2. CMP deaminase, EC 3.5.4.12
   CMP + H2O + H+ → Ammonium + UMP  (cytosol)
   Genes: NODE_2_length_1020987_cov_112_926153_969

3. CTP synthase  NH3, EC 6.3.4.2
   ATP + Ammonium + UTP → ADP + CTP + 2 H+ + Phosphate  (cytosol)
   Genes: NODE_4_length_224704_cov_143_460336_57

4. 5-Methylcytosine aminohydrolase, EC 3.5.4.1
   5-Methylcytosine + H2O + H+ → Ammonium + Thymine  (cytosol)
   Genes: NODE_15_length_14866_cov_141_754547_6